One subsystem of Nostoc-punctiforme (paromita98/RECONSTRUCTION-OF-GENOME-SCALE-METABOLIC-MODEL), a genome-scale metabolic model of Nostoc punctiforme: 19 reactions and 2 genes.

reaction | equation | compartment | EC | gene rule | PMID
ATP:2'-deoxy-5-hydroxymethylcytidine-5'-diphosphate phosphotransferase | ATP + 2'-Deoxy-5-hydroxymethylcytidine-5'-diphosphate <-> ADP + 2'-Deoxy-5-hydroxymethylcytidine-5'-triphosphate | cytosol | 2.7.4.6 | - | -
ATP:UDP phosphotransferase | ATP + UDP <-> ADP + UTP | cytosol | 2.7.4.6 | - | -
ATP:GDP phosphotransferase | ATP + GDP <-> ADP + GTP | cytosol | 2.7.4.6 | - | -
ATP:nucleoside-diphosphate phosphotransferase | ATP + NDP <-> ADP + NTP | cytosol | 2.7.4.6 | - | -
ATP:CDP phosphotransferase | ATP + CDP <-> ADP + CTP | cytosol | 2.7.4.6 | - | -
ATP:IDP phosphotransferase | ATP + IDP <-> ADP + ITP | cytosol | 2.7.4.6 | - | -
IMP:NAD+ oxidoreductase | H2O + NAD + IMP <-> H+ + NADH + XMP | cytosol | 1.1.1.205, 1.2.1.14 | - | -
Xanthosine-5'-phosphate:ammonia ligase (AMP-forming) | NH3 + ATP + XMP -> PPi + 3 H+ + AMP + GMP | cytosol | 6.3.5.2, 6.3.4.1 | NC_010628_1_842259_840712 | -
ATP:GMP phosphotransferase | H+ + ATP + GMP <-> ADP + GDP | cytosol | 2.7.4.8 | NC_010628_1_4877303_4876758 | -
Xanthosine-5'-phosphate:L-glutamine amido-ligase (AMP-forming) | H2O + ATP + L-Glutamine + XMP -> PPi + 3 H+ + L-Glutamate + AMP + GMP | cytosol | 6.3.5.2, 6.3.4.1 | NC_010628_1_842259_840712 | -
ATP:dADP phosphotransferase | ATP + dADP <-> ADP + dATP | cytosol | 2.7.4.6 | - | -
ATP:(d)GMP phosphotransferase | H+ + ATP + dGMP <-> ADP + dGDP | cytosol | 2.7.4.8 | NC_010628_1_4877303_4876758 | -
ATP:dGDP phosphotransferase | ATP + dGDP <-> ADP + dGTP | cytosol | 2.7.4.6 | - | -
ATP:dTDP phosphotransferase | ATP + dTDP <-> ADP + TTP | cytosol | 2.7.4.6 | - | -
ATP:dCDP phosphotransferase | ATP + dCDP <-> ADP + dCTP | cytosol | 2.7.4.6 | - | -
ATP:dUDP phosphotransferase | ATP + dUDP <-> ADP + dUTP | cytosol | 2.7.4.6 | - | -
ATP:dIDP phosphotransferase | ATP + dIDP <-> ADP + dITP | cytosol | 2.7.4.6 | - | -
6-thioinosine 5'-monophosphate:NAD+ oxidoreductase | H2O + NAD + 6-Thioinosine 5'-monophosphate <-> H+ + NADH + 6-Thioxanthine 5'-monophosphate | cytosol | 1.1.1.205, 1.2.1.14 | - | -
6-thioxanthine 5'-monophosphate:L-glutamine amido-ligase (AMP-forming) | H2O + ATP + L-Glutamine + 6-Thioxanthine 5'-monophosphate -> PPi + 3 H+ + L-Glutamate + AMP + 6-Thioguanosine monophosphate | cytosol | 6.3.5.2, 6.3.4.1 | NC_010628_1_842259_840712 | -

Genes: NC_010628_1_4877303_4876758, NC_010628_1_842259_840712

Subsystem: guanosine ribonucleotides de novo biosynthesis